Starch and sucrose metabolism in an organism or community that the file does not name
Subsystem of SRR9205813.asm1 (Gibbons-Lab/2021_microbiome_course_data), a genome-scale metabolic model of an organism or community that the file does not name. It holds 4 reactions and 6 genes.
The model file names no subsystems; reactions are grouped by the subsystem or pathway that their identifiers have in BiGG, VMH, KEGG or MetaCyc, so a group may be only a fragment of its pathway.

1. Beta-glucosidase (BGLA), EC 3.2.1.21, 3.2.1.74
   Cellobiose + H2O <-> 2 D-Glucose  (cytosol)
   Genes: k141_21_242 or k141_62_353
   KEGG R00306, R06104; MetaNetX MNXR96241

2. Beta-glucoside kinase (BGLK)
   ATP + Cellobiose + H2O -> ADP + D-Glucose 6-phosphate + D-Glucose + H+  (cytosol)
   Genes: k141_38_20
   MetaNetX MNXR96243

3. Alpha glucosidase (MALT), EC 3.2.1.20
   H2O + Maltose -> 2 D-Glucose  (cytosol)
   Genes: k141_22_86 or k141_54_1
   KEGG R00028; MetaNetX MNXR101350

4. Maltose phosphorylase (MPL), EC 2.4.1.8
   Maltose + Phosphate -> Beta D Glucose 1 phosphate + D-Glucose  (cytosol)
   Genes: k141_54_16
   Rhea 21116, 21117; KEGG R01555, R06040; MetaNetX MNXR101717

Genes: k141_21_242, k141_62_353, k141_38_20, k141_22_86, k141_54_1, k141_54_16